TCA cycle VIII (Chlamydia) in Stanieria cyanosphaera
Subsystem of Stanieria-Cyanosphaera (paromita98/RECONSTRUCTION-OF-GENOME-SCALE-METABOLIC-MODEL), a genome-scale metabolic model of Stanieria cyanosphaera. It holds 16 reactions and 5 genes.

reaction | equation | compartment | EC | gene rule | PMID
L-Aspartate:2-oxoglutarate aminotransferase | 2-Oxoglutarate + L-Aspartate <=> L-Glutamate + Oxaloacetate | cytosol | 2.6.1.1 | NC_019748_1_1946043_1944889 | -
L-Phenylalanine:2-oxoglutarate aminotransferase | 2-Oxoglutarate + L-Phenylalanine <=> L-Glutamate + Phenylpyruvate | cytosol | 2.6.1.1, 2.6.1.57, 2.6.1.27 | NC_019748_1_1946043_1944889 or NC_019748_1_3324327_3325463 | -
L-Tyrosine:2-oxoglutarate aminotransferase | 2-Oxoglutarate + L-Tyrosine <=> L-Glutamate + p-hydroxyphenylpyruvate | cytosol | 2.6.1.1 | NC_019748_1_1946043_1944889 or NC_019748_1_3324327_3325463 | -
L-Cysteine:2-oxoglutarate aminotransferase | 2-Oxoglutarate + L-Cysteine <=> L-Glutamate + Mercaptopyruvate | cytosol | 2.6.1.1 | NC_019748_1_1946043_1944889 | -
L-Cysteate:2-oxoglutarate aminotransferase | 2-Oxoglutarate + L-Cysteate <=> L-Glutamate + 3-Sulfopyruvate | cytosol | 2.6.1.1 | NC_019748_1_1946043_1944889 | -
3-Sulfino-L-alanine:2-oxoglutarate aminotransferase | 2-Oxoglutarate + 3-Sulfinoalanine <=> L-Glutamate + 3-Sulfinopyruvate | cytosol | 2.6.1.1 | NC_019748_1_1946043_1944889 | -
L-erythro-4-Hydroxyglutamate:2-oxoglutarate aminotransferase | 2-Oxoglutarate + (2S,4R)-2-amino-4-hydroxypentanedioate <=> L-Glutamate + (2R)-2-hydroxy-4-oxopentanedioate | cytosol | 2.6.1.1 | NC_019748_1_1946043_1944889 | -
(S)-malate hydro-lyase (fumarate-forming) | L-Malate <=> H2O + Fumarate | cytosol | 4.2.1.2 | NC_019748_1_273229_274602 | -
fumarate reductase | Fumarate + Menaquinol 8 => Succinate + Menaquinone 8 | cytosol | 1.3.5.1 | NC_019748_1_1570805_1570092 and NC_019748_1_2134632_2136218 | -
Succinate:CoA ligase (ADP-forming) | ATP + CoA + Succinate <=> Phosphate + ADP + Succinyl-CoA | cytosol | 6.2.1.5 | - | -
fumarate reductase complex (i.e. FRD, involved in anaerobic respiration, repressed in aerobic respiration) | Succinate + Ubiquinone-8 => Fumarate + Ubiquinol-8 | cytosol | 1.3.5.1 | NC_019748_1_2134632_2136218 | -
fumarate reductase | Fumarate + 2-Demethylmenaquinol 8 => Succinate + 2-Demethylmenaquinone 8 | cytosol | 1.3.5.1 | NC_019748_1_1570805_1570092 and NC_019748_1_2134632_2136218 | -
Succinic dehydrogenase | Succinate + Ubiquinone-6 => Fumarate + Ubiquinol-6 | cytosol | 1.3.5.1 | NC_019748_1_2134632_2136218 | -
succinate dehydrogenase (menaquinol 7:0 proton) | Fumarate [cytosol] + mql7 [extracellular space] <=> Succinate [cytosol] + Menaquinone 7 [extracellular space] | several | 1.3.5.1 | NC_019748_1_1570805_1570092 and NC_019748_1_2134632_2136218 | -
succinate dehydrogenase (methylmenaquinol 7: 0proton) | Fumarate [cytosol] + methymenaquinol 7 [extracellular space] => Succinate [cytosol] + methylmenaquinone 7 [extracellular space] | several | 1.3.5.1 | NC_019748_1_1570805_1570092 and NC_019748_1_2134632_2136218 | -
Itaconate:CoA ligase (ADP-forming) | H+ + ATP + CoA + Itaconate <=> Phosphate + ADP + Itaconyl-CoA | cytosol | 6.2.1.5 | - | -

Genes: NC_019748_1_1946043_1944889, NC_019748_1_3324327_3325463, NC_019748_1_273229_274602, NC_019748_1_1570805_1570092, NC_019748_1_2134632_2136218